One subsystem of 778 (emmaatlls/git_repository_emma), a genome-scale metabolic model of an organism or community that the file does not name: 5 reactions and 9 genes.
The model file names no subsystems; reactions are grouped by the subsystem or pathway that their identifiers have in BiGG, VMH, KEGG or MetaCyc, so a group may be only a fragment of its pathway.

1. Dehydroglycine Hydratase
   Dehydroglycine + H2O + H+ → Glyoxylate + Ammonium  (cytosol)
   Genes: none (spontaneous)

2. Glyoxalate carboligase, EC 4.1.1.47
   2 Glyoxylate + H+ → 2-Hydroxy-3-oxopropanoate + CO2  (cytosol)
   Genes: CMBLPF_02703 or CMBLPF_05583

3. Glycolate dehydrogenase (NAD), EC 1.1.1.26, 1.1.1.29, 1.1.1.79
   Glyoxylate + H+ + NADH → Glycolate + NAD+  (cytosol)
   Genes: CMBLPF_00108 or CMBLPF_00909 or CMBLPF_03166 or CMBLPF_04322 or CMBLPF_04454

4. Glycolate dehydrogenase (NADP), EC 1.1.1.79
   Glyoxylate + H+ + NADPH → Glycolate + NADP+  (cytosol)
   Genes: CMBLPF_00108 or CMBLPF_03166 or CMBLPF_04454 or CMBLPF_05586

5. Glycerate kinase, EC 2.7.1.31
   ATP + (R)-Glycerate → 3-Phospho-D-glycerate + ADP + H+  (cytosol)
   Genes: CMBLPF_05292

Subsystem: Glyoxylate Metabolism